AGORA 1.03 Schlesneria paludicola DSM 18645: ROS detoxification
Organism: Schlesneria paludicola DSM 18645
3 reactions and 6 genes.

1. Superoxide Dismutase, EC 1.15.1.1
   2 H+ + 2 superoxide → Hydrogen peroxide + O2  (cytosol)
   Genes: g.24393.CDS.3463

2. hydrogen peroxide reductase (thioredoxin), EC 1.11.1.15, 1.11.1.16
   Hydrogen peroxide + Reduced thioredoxin → 2 H2O + Oxidized thioredoxin  (cytosol)
   Genes: g.24393.CDS.4972 or g.24393.CDS.5975

3. Hydrogen-Peroxide:Hydrogen-Peroxide Oxidoreductase Ec:1.11.1.6
   2 Hydrogen peroxide → 2 H2O + O2  (cytosol)
   Genes: (g.24393.CDS.7775 or g.24393.CDS.3493 or g.24393.CDS.4531) or (g.24393.CDS.7775 or g.24393.CDS.3493 or g.24393.CDS.4531)

Genes: g.24393.CDS.3463, g.24393.CDS.4972, g.24393.CDS.5975, g.24393.CDS.7775, g.24393.CDS.3493, g.24393.CDS.4531